Peptide metabolism in Thermus scotoductus KI2
Subsystem of AGORA2 Thermus scotoductus KI2, a genome-scale metabolic model of Thermus scotoductus KI2, version 2.01. It holds 18 reactions and 4 genes.

1. Hydrolysis of L-alanyl-L-aspartate (ALAASP1c), EC 3.4.11.23
   L-alanyl-L-aspartate + H2O <-> L-alanine + L-aspartate  (cytosol)
   Genes: N686_RS07660 or N686_RS09605 or (N686_RS04370 or N686_RS08205)
   MetaNetX MNXR63966

2. Hydrolysis of L-alanyl-L-glutamine (ALAGLN1c), EC 3.4.11.23
   L-alanyl-L-glutamine + H2O <-> L-alanine + L-glutamine  (cytosol)
   Genes: N686_RS07660 or N686_RS09605 or (N686_RS08205 or N686_RS04370)
   MetaNetX MNXR63967

3. Hydrolysis of L-alanyl-L-glutamate (ALAGLU1c), EC 3.4.11.23
   L-alanyl-L-glutamate + H2O <-> L-alanine + L-glutamate  (cytosol)
   Genes: N686_RS07660 or N686_RS09605 or (N686_RS08205 or N686_RS04370)
   MetaNetX MNXR46338

4. Hydrolysis of L-alanylglycine (ALAGLY1c), EC 3.4.11.23
   L-alanylglycine + H2O <-> L-alanine + Glycine  (cytosol)
   Genes: N686_RS07660 or N686_RS09605 or (N686_RS08205 or N686_RS04370)
   MetaNetX MNXR63968

5. Hydrolysis of L-alanyl-L-histidine (ALAHIS1c), EC 3.4.11.23
   L-alanyl-L-histidine + H2O <-> L-alanine + L-histidine  (cytosol)
   Genes: N686_RS07660 or N686_RS09605 or (N686_RS08205 or N686_RS04370)
   MetaNetX MNXR63969

6. Hydrolysis of L-alanyl-L-leucine (ALALEU1c), EC 3.4.11.23
   L-alanyl-L-leucine + H2O <-> L-alanine + L-leucine  (cytosol)
   Genes: N686_RS07660 or N686_RS09605 or (N686_RS04370 or N686_RS08205)
   MetaNetX MNXR14387

7. Hydrolysis of L-alanyl-L-threonine (ALATHR1c), EC 3.4.11.23
   L-alanyl-L-threonine + H2O <-> L-alanine + L-threonine  (cytosol)
   Genes: N686_RS07660 or N686_RS09605 or (N686_RS08205 or N686_RS04370)
   MetaNetX MNXR80879

8. Hydrolysis of L-methionyl-L-alanine (METALA1c), EC 3.4.11.23
   H2O + L-methionyl-L-alanine <-> L-alanine + L-methionine  (cytosol)
   Genes: N686_RS07660 or N686_RS09605 or (N686_RS08205 or N686_RS04370)
   MetaNetX MNXR80876

9. Hydrolysis of Glycyl-L-methionine (GLYMET1c), EC 3.4.11.23
   Glycyl-L-methionine + H2O <-> Glycine + L-methionine  (cytosol)
   Genes: N686_RS07660 or N686_RS09605 or (N686_RS08205 or N686_RS04370)
   MetaNetX MNXR63965

10. Hydrolysis of Glycyl-L-asparagine (GLYASN1c), EC 3.4.11.23
   Glycyl-L-asparagine + H2O <-> L-asparagine + Glycine  (cytosol)
   Genes: N686_RS07660 or N686_RS09605 or (N686_RS04370 or N686_RS08205)
   MetaNetX MNXR63971

11. Hydrolysis of Glycyl-L-aspartate (GLYASP1c), EC 3.4.11.23
   Glycyl-L-aspartate + H2O <-> L-aspartate + Glycine  (cytosol)
   Genes: N686_RS07660 or N686_RS09605 or (N686_RS04370 or N686_RS08205)
   MetaNetX MNXR63975

12. Hydrolysis of Glycyl-L-glutamine (GLYGLN1c), EC 3.4.11.23
   Glycyl-L-glutamine + H2O <-> L-glutamine + Glycine  (cytosol)
   Genes: N686_RS07660 or N686_RS09605 or (N686_RS08205 or N686_RS04370)
   MetaNetX MNXR63972

13. Hydrolysis of Glycyl-L-glutamate (GLYGLU1c), EC 3.4.11.23
   Glycyl-L-glutamate + H2O <-> L-glutamate + Glycine  (cytosol)
   Genes: N686_RS07660 or N686_RS09605 or (N686_RS04370 or N686_RS08205)
   MetaNetX MNXR63973

14. Hydrolysis of Glycylleucine (GLYLEUHYDROc), EC 3.4.11.2
   Glycylleucine + H2O <-> Glycine + L-leucine  (cytosol)
   Genes: N686_RS07660 or N686_RS09605 or (N686_RS08205 or N686_RS04370)
   MetaNetX MNXR100349

15. Hydrolysis of Glycylphenylalanine (GLYPHEHYc), EC 3.4.11.2
   Glycylphenylalanine + H2O <-> Glycine + L-phenylalanine  (cytosol)
   Genes: N686_RS07660 or N686_RS09605 or (N686_RS04370 or N686_RS08205)
   MetaNetX MNXR100357

16. Hydrolysis of Prolylglycine (GLYPROPRO1c), EC 3.4.13.18
   Glycylproline + H2O <-> Glycine + L-proline  (cytosol)
   Genes: N686_RS07660 or N686_RS09605 or (N686_RS08205 or N686_RS04370)
   MetaNetX MNXR100360

17. Hydrolysis of Glycyl-L-tyrosine (GLYTYR1c), EC 3.4.11.23
   Glycyl-L-tyrosine + H2O <-> Glycine + L-tyrosine  (cytosol)
   Genes: N686_RS07660 or N686_RS09605 or (N686_RS08205 or N686_RS04370)
   MetaNetX MNXR29607

18. Gly-Cys aminopeptidase (AMPTASEGC)
   Gly-Cys + H2O -> L-cysteine + Glycine  (cytosol)
   Genes: N686_RS07660 or N686_RS09605 or (N686_RS04370 or N686_RS08205)
   MetaNetX MNXR29604

Genes: N686_RS07660, N686_RS09605, N686_RS04370, N686_RS08205